Organism: Homo sapiens

Associated metabolites
TG(24:1(15Z)/22:5(7Z,10Z,13Z,16Z,19Z)/22:4(7Z,10Z,13Z,16Z)); TG(24:1(15Z)/22:5(7Z,10Z,13Z,16Z,19Z)/22:5(4Z,7Z,10Z,13Z,16Z)); TG(24:1(15Z)/22:5(7Z,10Z,13Z,16Z,19Z)/18:3(9Z,12Z,15Z)); TG(24:1(15Z)/22:5(7Z,10Z,13Z,16Z,19Z)/18:4(6Z,9Z,12Z,15Z)); TG(24:1(15Z)/22:5(7Z,10Z,13Z,16Z,19Z)/20:4(8Z,11Z,14Z,17Z)); TG(24:1(15Z)/22:5(7Z,10Z,13Z,16Z,19Z)/20:5(5Z,8Z,11Z,14Z,17Z)); TG(24:1(15Z)/22:5(7Z,10Z,13Z,16Z,19Z)/22:5(7Z,10Z,13Z,16Z,19Z)); TG(24:1(15Z)/22:5(7Z,10Z,13Z,16Z,19Z)/22:6(4Z,7Z,10Z,13Z,16Z,19Z)); TG(24:1(15Z)/22:5(7Z,10Z,13Z,16Z,19Z)/O-18:0); TG(24:1(15Z)/22:6(4Z,7Z,10Z,13Z,16Z,19Z)/24:1(15Z)); TG(24:1(15Z)/22:6(4Z,7Z,10Z,13Z,16Z,19Z)/18:2(9Z,12Z)); TG(24:1(15Z)/22:6(4Z,7Z,10Z,13Z,16Z,19Z)/18:3(6Z,9Z,12Z)); TG(24:1(15Z)/22:6(4Z,7Z,10Z,13Z,16Z,19Z)/20:2n6); TG(24:1(15Z)/22:6(4Z,7Z,10Z,13Z,16Z,19Z)/20:3n6); TG(24:1(15Z)/22:6(4Z,7Z,10Z,13Z,16Z,19Z)/20:4(5Z,8Z,11Z,14Z)); TG(24:1(15Z)/22:6(4Z,7Z,10Z,13Z,16Z,19Z)/22:2(13Z,16Z)); TG(24:1(15Z)/22:6(4Z,7Z,10Z,13Z,16Z,19Z)/22:4(7Z,10Z,13Z,16Z)); TG(24:1(15Z)/22:6(4Z,7Z,10Z,13Z,16Z,19Z)/22:5(4Z,7Z,10Z,13Z,16Z)); TG(24:1(15Z)/22:6(4Z,7Z,10Z,13Z,16Z,19Z)/18:3(9Z,12Z,15Z)); TG(24:1(15Z)/22:6(4Z,7Z,10Z,13Z,16Z,19Z)/18:4(6Z,9Z,12Z,15Z)); TG(24:1(15Z)/22:6(4Z,7Z,10Z,13Z,16Z,19Z)/20:4(8Z,11Z,14Z,17Z)); TG(24:1(15Z)/22:6(4Z,7Z,10Z,13Z,16Z,19Z)/20:5(5Z,8Z,11Z,14Z,17Z)); TG(24:1(15Z)/22:6(4Z,7Z,10Z,13Z,16Z,19Z)/22:5(7Z,10Z,13Z,16Z,19Z)); TG(24:1(15Z)/22:6(4Z,7Z,10Z,13Z,16Z,19Z)/22:6(4Z,7Z,10Z,13Z,16Z,19Z)); TG(24:1(15Z)/22:6(4Z,7Z,10Z,13Z,16Z,19Z)/O-18:0); TG(24:1(15Z)/O-18:0/24:1(15Z)); TG(24:1(15Z)/O-18:0/18:2(9Z,12Z)); TG(24:1(15Z)/O-18:0/18:3(6Z,9Z,12Z)); TG(24:1(15Z)/O-18:0/20:2n6); TG(24:1(15Z)/O-18:0/20:3n6); TG(24:1(15Z)/O-18:0/20:4(5Z,8Z,11Z,14Z)); TG(24:1(15Z)/O-18:0/22:2(13Z,16Z)); TG(24:1(15Z)/O-18:0/22:4(7Z,10Z,13Z,16Z)); TG(24:1(15Z)/O-18:0/22:5(4Z,7Z,10Z,13Z,16Z)); TG(24:1(15Z)/O-18:0/18:3(9Z,12Z,15Z)); TG(24:1(15Z)/O-18:0/18:4(6Z,9Z,12Z,15Z)); TG(24:1(15Z)/O-18:0/20:4(8Z,11Z,14Z,17Z)); TG(24:1(15Z)/O-18:0/20:5(5Z,8Z,11Z,14Z,17Z)); TG(24:1(15Z)/O-18:0/22:5(7Z,10Z,13Z,16Z,19Z)); TG(24:1(15Z)/O-18:0/22:6(4Z,7Z,10Z,13Z,16Z,19Z)); TG(18:2(9Z,12Z)/14:0/18:3(6Z,9Z,12Z)); TG(18:2(9Z,12Z)/14:0/20:2n6); TG(18:2(9Z,12Z)/14:0/20:3n6); TG(18:2(9Z,12Z)/14:0/22:2(13Z,16Z)); TG(18:2(9Z,12Z)/14:0/22:4(7Z,10Z,13Z,16Z)); TG(18:2(9Z,12Z)/14:0/22:5(4Z,7Z,10Z,13Z,16Z)); TG(18:2(9Z,12Z)/14:0/18:4(6Z,9Z,12Z,15Z)); TG(18:2(9Z,12Z)/14:0/20:4(8Z,11Z,14Z,17Z)); TG(18:2(9Z,12Z)/14:0/20:5(5Z,8Z,11Z,14Z,17Z)); TG(18:2(9Z,12Z)/14:0/22:5(7Z,10Z,13Z,16Z,19Z)); TG(18:2(9Z,12Z)/14:0/22:6(4Z,7Z,10Z,13Z,16Z,19Z)); TG(18:2(9Z,12Z)/14:0/O-18:0); TG(18:2(9Z,12Z)/15:0/18:2(9Z,12Z)); TG(18:2(9Z,12Z)/15:0/18:3(6Z,9Z,12Z)); TG(18:2(9Z,12Z)/15:0/20:2n6); TG(18:2(9Z,12Z)/15:0/20:3n6); TG(18:2(9Z,12Z)/15:0/20:4(5Z,8Z,11Z,14Z)); TG(18:2(9Z,12Z)/15:0/22:2(13Z,16Z)); TG(18:2(9Z,12Z)/15:0/22:4(7Z,10Z,13Z,16Z)); TG(18:2(9Z,12Z)/15:0/22:5(4Z,7Z,10Z,13Z,16Z)); TG(18:2(9Z,12Z)/15:0/18:3(9Z,12Z,15Z)); TG(18:2(9Z,12Z)/15:0/18:4(6Z,9Z,12Z,15Z)); TG(18:2(9Z,12Z)/15:0/20:4(8Z,11Z,14Z,17Z)); TG(18:2(9Z,12Z)/15:0/20:5(5Z,8Z,11Z,14Z,17Z)); TG(18:2(9Z,12Z)/15:0/22:5(7Z,10Z,13Z,16Z,19Z)); TG(18:2(9Z,12Z)/15:0/22:6(4Z,7Z,10Z,13Z,16Z,19Z)); TG(18:2(9Z,12Z)/15:0/O-18:0); TG(18:2(9Z,12Z)/16:0/18:2(9Z,12Z)); TG(18:2(9Z,12Z)/16:0/18:3(6Z,9Z,12Z)); TG(18:2(9Z,12Z)/16:0/20:3n6); TG(18:2(9Z,12Z)/16:0/20:4(5Z,8Z,11Z,14Z)); TG(18:2(9Z,12Z)/16:0/22:2(13Z,16Z)); TG(18:2(9Z,12Z)/16:0/22:4(7Z,10Z,13Z,16Z)); TG(18:2(9Z,12Z)/16:0/22:5(4Z,7Z,10Z,13Z,16Z)); TG(18:2(9Z,12Z)/16:0/18:4(6Z,9Z,12Z,15Z)); TG(18:2(9Z,12Z)/16:0/20:4(8Z,11Z,14Z,17Z)); TG(18:2(9Z,12Z)/16:0/O-18:0); TG(18:2(9Z,12Z)/18:0/18:2(9Z,12Z)); TG(18:2(9Z,12Z)/18:0/18:3(6Z,9Z,12Z)); TG(18:2(9Z,12Z)/18:0/20:2n6); TG(18:2(9Z,12Z)/18:0/20:3n6); TG(18:2(9Z,12Z)/18:0/20:4(5Z,8Z,11Z,14Z)); TG(18:2(9Z,12Z)/18:0/22:2(13Z,16Z)); TG(18:2(9Z,12Z)/18:0/22:4(7Z,10Z,13Z,16Z)); TG(18:2(9Z,12Z)/18:0/22:5(4Z,7Z,10Z,13Z,16Z)); TG(18:2(9Z,12Z)/18:0/18:4(6Z,9Z,12Z,15Z)); TG(18:2(9Z,12Z)/18:0/20:4(8Z,11Z,14Z,17Z)); TG(18:2(9Z,12Z)/18:0/20:5(5Z,8Z,11Z,14Z,17Z)); TG(18:2(9Z,12Z)/18:0/22:5(7Z,10Z,13Z,16Z,19Z)); TG(18:2(9Z,12Z)/18:0/O-18:0); TG(18:2(9Z,12Z)/20:0/18:2(9Z,12Z)); TG(18:2(9Z,12Z)/20:0/18:3(6Z,9Z,12Z)); TG(18:2(9Z,12Z)/20:0/20:2n6); TG(18:2(9Z,12Z)/20:0/20:3n6); TG(18:2(9Z,12Z)/20:0/22:2(13Z,16Z)); TG(18:2(9Z,12Z)/20:0/22:4(7Z,10Z,13Z,16Z)); TG(18:2(9Z,12Z)/20:0/22:5(4Z,7Z,10Z,13Z,16Z)); TG(18:2(9Z,12Z)/20:0/18:3(9Z,12Z,15Z)); TG(18:2(9Z,12Z)/20:0/18:4(6Z,9Z,12Z,15Z)); TG(18:2(9Z,12Z)/20:0/20:4(8Z,11Z,14Z,17Z)); TG(18:2(9Z,12Z)/20:0/20:5(5Z,8Z,11Z,14Z,17Z)); TG(18:2(9Z,12Z)/20:0/22:5(7Z,10Z,13Z,16Z,19Z)); TG(18:2(9Z,12Z)/20:0/22:6(4Z,7Z,10Z,13Z,16Z,19Z)); TG(18:2(9Z,12Z)/20:0/O-18:0); TG(18:2(9Z,12Z)/22:0/18:2(9Z,12Z)); TG(18:2(9Z,12Z)/22:0/18:3(6Z,9Z,12Z)); TG(18:2(9Z,12Z)/22:0/20:2n6); TG(18:2(9Z,12Z)/22:0/20:3n6); TG(18:2(9Z,12Z)/22:0/20:4(5Z,8Z,11Z,14Z)); TG(18:2(9Z,12Z)/22:0/22:2(13Z,16Z)); TG(18:2(9Z,12Z)/22:0/22:4(7Z,10Z,13Z,16Z)); TG(18:2(9Z,12Z)/22:0/22:5(4Z,7Z,10Z,13Z,16Z)); TG(18:2(9Z,12Z)/22:0/18:3(9Z,12Z,15Z)); TG(18:2(9Z,12Z)/22:0/18:4(6Z,9Z,12Z,15Z)); TG(18:2(9Z,12Z)/22:0/20:4(8Z,11Z,14Z,17Z)); TG(18:2(9Z,12Z)/22:0/20:5(5Z,8Z,11Z,14Z,17Z)); TG(18:2(9Z,12Z)/22:0/22:5(7Z,10Z,13Z,16Z,19Z)); TG(18:2(9Z,12Z)/22:0/22:6(4Z,7Z,10Z,13Z,16Z,19Z)); TG(18:2(9Z,12Z)/22:0/O-18:0); TG(18:2(9Z,12Z)/24:0/18:2(9Z,12Z)); TG(18:2(9Z,12Z)/24:0/18:3(6Z,9Z,12Z)); TG(18:2(9Z,12Z)/24:0/20:2n6); TG(18:2(9Z,12Z)/24:0/20:3n6); TG(18:2(9Z,12Z)/24:0/20:4(5Z,8Z,11Z,14Z)); TG(18:2(9Z,12Z)/24:0/22:2(13Z,16Z)); TG(18:2(9Z,12Z)/24:0/22:4(7Z,10Z,13Z,16Z)); TG(18:2(9Z,12Z)/24:0/22:5(4Z,7Z,10Z,13Z,16Z)); TG(18:2(9Z,12Z)/24:0/18:3(9Z,12Z,15Z)); TG(18:2(9Z,12Z)/24:0/18:4(6Z,9Z,12Z,15Z)); TG(18:2(9Z,12Z)/24:0/20:4(8Z,11Z,14Z,17Z)); TG(18:2(9Z,12Z)/24:0/20:5(5Z,8Z,11Z,14Z,17Z)); TG(18:2(9Z,12Z)/24:0/22:5(7Z,10Z,13Z,16Z,19Z)); TG(18:2(9Z,12Z)/24:0/22:6(4Z,7Z,10Z,13Z,16Z,19Z)); TG(18:2(9Z,12Z)/24:0/O-18:0); TG(18:2(9Z,12Z)/14:1(9Z)/18:2(9Z,12Z)); TG(18:2(9Z,12Z)/14:1(9Z)/18:3(6Z,9Z,12Z)); TG(18:2(9Z,12Z)/14:1(9Z)/20:2n6); TG(18:2(9Z,12Z)/14:1(9Z)/20:3n6); TG(18:2(9Z,12Z)/14:1(9Z)/20:4(5Z,8Z,11Z,14Z)); TG(18:2(9Z,12Z)/14:1(9Z)/22:2(13Z,16Z)); TG(18:2(9Z,12Z)/14:1(9Z)/22:4(7Z,10Z,13Z,16Z)); TG(18:2(9Z,12Z)/14:1(9Z)/22:5(4Z,7Z,10Z,13Z,16Z)); TG(18:2(9Z,12Z)/14:1(9Z)/18:3(9Z,12Z,15Z)); TG(18:2(9Z,12Z)/14:1(9Z)/18:4(6Z,9Z,12Z,15Z)); TG(18:2(9Z,12Z)/14:1(9Z)/20:4(8Z,11Z,14Z,17Z)); TG(18:2(9Z,12Z)/14:1(9Z)/20:5(5Z,8Z,11Z,14Z,17Z)); TG(18:2(9Z,12Z)/14:1(9Z)/22:5(7Z,10Z,13Z,16Z,19Z)); TG(18:2(9Z,12Z)/14:1(9Z)/22:6(4Z,7Z,10Z,13Z,16Z,19Z)); TG(18:2(9Z,12Z)/14:1(9Z)/O-18:0); TG(18:2(9Z,12Z)/16:1(9Z)/18:2(9Z,12Z)); TG(18:2(9Z,12Z)/16:1(9Z)/18:3(6Z,9Z,12Z)); TG(18:2(9Z,12Z)/16:1(9Z)/20:2n6); TG(18:2(9Z,12Z)/16:1(9Z)/20:3n6); TG(18:2(9Z,12Z)/16:1(9Z)/20:4(5Z,8Z,11Z,14Z)); TG(18:2(9Z,12Z)/16:1(9Z)/22:2(13Z,16Z)); TG(18:2(9Z,12Z)/16:1(9Z)/22:4(7Z,10Z,13Z,16Z)); TG(18:2(9Z,12Z)/16:1(9Z)/22:5(4Z,7Z,10Z,13Z,16Z)); TG(18:2(9Z,12Z)/16:1(9Z)/18:3(9Z,12Z,15Z)); TG(18:2(9Z,12Z)/16:1(9Z)/18:4(6Z,9Z,12Z,15Z)); TG(18:2(9Z,12Z)/16:1(9Z)/20:4(8Z,11Z,14Z,17Z)); TG(18:2(9Z,12Z)/16:1(9Z)/20:5(5Z,8Z,11Z,14Z,17Z)); TG(18:2(9Z,12Z)/16:1(9Z)/22:5(7Z,10Z,13Z,16Z,19Z)); TG(18:2(9Z,12Z)/16:1(9Z)/22:6(4Z,7Z,10Z,13Z,16Z,19Z)); TG(18:2(9Z,12Z)/16:1(9Z)/O-18:0); TG(18:2(9Z,12Z)/18:1(11Z)/18:3(6Z,9Z,12Z)); TG(18:2(9Z,12Z)/18:1(11Z)/20:2n6); TG(18:2(9Z,12Z)/18:1(11Z)/20:3n6); TG(18:2(9Z,12Z)/18:1(11Z)/22:2(13Z,16Z)); TG(18:2(9Z,12Z)/18:1(11Z)/22:4(7Z,10Z,13Z,16Z)); TG(18:2(9Z,12Z)/18:1(11Z)/22:5(4Z,7Z,10Z,13Z,16Z)); TG(18:2(9Z,12Z)/18:1(11Z)/18:3(9Z,12Z,15Z)); TG(18:2(9Z,12Z)/18:1(11Z)/18:4(6Z,9Z,12Z,15Z)); TG(18:2(9Z,12Z)/18:1(11Z)/20:4(8Z,11Z,14Z,17Z)); TG(18:2(9Z,12Z)/18:1(11Z)/20:5(5Z,8Z,11Z,14Z,17Z)); TG(18:2(9Z,12Z)/18:1(11Z)/22:5(7Z,10Z,13Z,16Z,19Z)); TG(18:2(9Z,12Z)/18:1(11Z)/22:6(4Z,7Z,10Z,13Z,16Z,19Z)); TG(18:2(9Z,12Z)/18:1(11Z)/O-18:0); TG(18:2(9Z,12Z)/18:1(9Z)/18:2(9Z,12Z)); TG(18:2(9Z,12Z)/18:1(9Z)/20:4(5Z,8Z,11Z,14Z)); TG(18:2(9Z,12Z)/18:1(9Z)/22:2(13Z,16Z)); TG(18:2(9Z,12Z)/18:1(9Z)/22:5(4Z,7Z,10Z,13Z,16Z)); TG(18:2(9Z,12Z)/18:1(9Z)/18:4(6Z,9Z,12Z,15Z)); TG(18:2(9Z,12Z)/18:1(9Z)/20:4(8Z,11Z,14Z,17Z)); TG(18:2(9Z,12Z)/18:1(9Z)/O-18:0); TG(18:2(9Z,12Z)/20:1(11Z)/18:2(9Z,12Z)); TG(18:2(9Z,12Z)/20:1(11Z)/18:3(6Z,9Z,12Z)); TG(18:2(9Z,12Z)/20:1(11Z)/20:2n6); TG(18:2(9Z,12Z)/20:1(11Z)/20:3n6); TG(18:2(9Z,12Z)/20:1(11Z)/22:2(13Z,16Z)); TG(18:2(9Z,12Z)/20:1(11Z)/22:4(7Z,10Z,13Z,16Z)); TG(18:2(9Z,12Z)/20:1(11Z)/22:5(4Z,7Z,10Z,13Z,16Z)); TG(18:2(9Z,12Z)/20:1(11Z)/18:3(9Z,12Z,15Z)); TG(18:2(9Z,12Z)/20:1(11Z)/18:4(6Z,9Z,12Z,15Z)); TG(18:2(9Z,12Z)/20:1(11Z)/20:4(8Z,11Z,14Z,17Z)); TG(18:2(9Z,12Z)/20:1(11Z)/20:5(5Z,8Z,11Z,14Z,17Z)); TG(18:2(9Z,12Z)/20:1(11Z)/22:5(7Z,10Z,13Z,16Z,19Z)); TG(18:2(9Z,12Z)/20:1(11Z)/22:6(4Z,7Z,10Z,13Z,16Z,19Z)); TG(18:2(9Z,12Z)/20:1(11Z)/O-18:0); TG(18:2(9Z,12Z)/20:3(5Z,8Z,11Z)/18:2(9Z,12Z)); TG(18:2(9Z,12Z)/20:3(5Z,8Z,11Z)/18:3(6Z,9Z,12Z)); TG(18:2(9Z,12Z)/20:3(5Z,8Z,11Z)/20:2n6); TG(18:2(9Z,12Z)/20:3(5Z,8Z,11Z)/20:3n6); TG(18:2(9Z,12Z)/20:3(5Z,8Z,11Z)/20:4(5Z,8Z,11Z,14Z)); TG(18:2(9Z,12Z)/20:3(5Z,8Z,11Z)/22:2(13Z,16Z)); TG(18:2(9Z,12Z)/20:3(5Z,8Z,11Z)/22:4(7Z,10Z,13Z,16Z)); TG(18:2(9Z,12Z)/20:3(5Z,8Z,11Z)/22:5(4Z,7Z,10Z,13Z,16Z)); TG(18:2(9Z,12Z)/20:3(5Z,8Z,11Z)/18:3(9Z,12Z,15Z)); TG(18:2(9Z,12Z)/20:3(5Z,8Z,11Z)/18:4(6Z,9Z,12Z,15Z)); TG(18:2(9Z,12Z)/20:3(5Z,8Z,11Z)/20:4(8Z,11Z,14Z,17Z)); TG(18:2(9Z,12Z)/20:3(5Z,8Z,11Z)/20:5(5Z,8Z,11Z,14Z,17Z)); TG(18:2(9Z,12Z)/20:3(5Z,8Z,11Z)/22:5(7Z,10Z,13Z,16Z,19Z)); TG(18:2(9Z,12Z)/20:3(5Z,8Z,11Z)/22:6(4Z,7Z,10Z,13Z,16Z,19Z)); TG(18:2(9Z,12Z)/20:3(5Z,8Z,11Z)/O-18:0); TG(18:2(9Z,12Z)/22:1(13Z)/18:2(9Z,12Z)); TG(18:2(9Z,12Z)/22:1(13Z)/18:3(6Z,9Z,12Z)); TG(18:2(9Z,12Z)/22:1(13Z)/20:2n6); TG(18:2(9Z,12Z)/22:1(13Z)/20:3n6); TG(18:2(9Z,12Z)/22:1(13Z)/20:4(5Z,8Z,11Z,14Z)); TG(18:2(9Z,12Z)/22:1(13Z)/22:2(13Z,16Z)); TG(18:2(9Z,12Z)/22:1(13Z)/22:4(7Z,10Z,13Z,16Z)); TG(18:2(9Z,12Z)/22:1(13Z)/22:5(4Z,7Z,10Z,13Z,16Z)); TG(18:2(9Z,12Z)/22:1(13Z)/18:3(9Z,12Z,15Z)); TG(18:2(9Z,12Z)/22:1(13Z)/18:4(6Z,9Z,12Z,15Z)); TG(18:2(9Z,12Z)/22:1(13Z)/20:4(8Z,11Z,14Z,17Z)); TG(18:2(9Z,12Z)/22:1(13Z)/20:5(5Z,8Z,11Z,14Z,17Z)); TG(18:2(9Z,12Z)/22:1(13Z)/22:5(7Z,10Z,13Z,16Z,19Z)); TG(18:2(9Z,12Z)/22:1(13Z)/22:6(4Z,7Z,10Z,13Z,16Z,19Z)); TG(18:2(9Z,12Z)/22:1(13Z)/O-18:0); TG(18:2(9Z,12Z)/24:1(15Z)/18:2(9Z,12Z)); TG(18:2(9Z,12Z)/24:1(15Z)/18:3(6Z,9Z,12Z)); TG(18:2(9Z,12Z)/24:1(15Z)/20:2n6); TG(18:2(9Z,12Z)/24:1(15Z)/20:3n6); TG(18:2(9Z,12Z)/24:1(15Z)/20:4(5Z,8Z,11Z,14Z)); TG(18:2(9Z,12Z)/24:1(15Z)/22:2(13Z,16Z)); TG(18:2(9Z,12Z)/24:1(15Z)/22:4(7Z,10Z,13Z,16Z)); TG(18:2(9Z,12Z)/24:1(15Z)/22:5(4Z,7Z,10Z,13Z,16Z)); TG(18:2(9Z,12Z)/24:1(15Z)/18:3(9Z,12Z,15Z)); TG(18:2(9Z,12Z)/24:1(15Z)/18:4(6Z,9Z,12Z,15Z)); TG(18:2(9Z,12Z)/24:1(15Z)/20:4(8Z,11Z,14Z,17Z)); TG(18:2(9Z,12Z)/24:1(15Z)/20:5(5Z,8Z,11Z,14Z,17Z)); TG(18:2(9Z,12Z)/24:1(15Z)/22:5(7Z,10Z,13Z,16Z,19Z)); TG(18:2(9Z,12Z)/24:1(15Z)/22:6(4Z,7Z,10Z,13Z,16Z,19Z)); TG(18:2(9Z,12Z)/24:1(15Z)/O-18:0); TG(18:2(9Z,12Z)/18:2(9Z,12Z)/22:2(13Z,16Z)); TG(18:2(9Z,12Z)/18:2(9Z,12Z)/22:5(4Z,7Z,10Z,13Z,16Z)); TG(18:2(9Z,12Z)/18:2(9Z,12Z)/18:4(6Z,9Z,12Z,15Z)); TG(18:2(9Z,12Z)/18:2(9Z,12Z)/20:4(8Z,11Z,14Z,17Z)); TG(18:2(9Z,12Z)/18:2(9Z,12Z)/O-18:0); TG(18:2(9Z,12Z)/18:3(6Z,9Z,12Z)/18:2(9Z,12Z)); TG(18:2(9Z,12Z)/18:3(6Z,9Z,12Z)/18:3(6Z,9Z,12Z)); TG(18:2(9Z,12Z)/18:3(6Z,9Z,12Z)/20:2n6); TG(18:2(9Z,12Z)/18:3(6Z,9Z,12Z)/20:3n6); TG(18:2(9Z,12Z)/18:3(6Z,9Z,12Z)/20:4(5Z,8Z,11Z,14Z)); TG(18:2(9Z,12Z)/18:3(6Z,9Z,12Z)/22:2(13Z,16Z)); TG(18:2(9Z,12Z)/18:3(6Z,9Z,12Z)/22:4(7Z,10Z,13Z,16Z)); TG(18:2(9Z,12Z)/18:3(6Z,9Z,12Z)/22:5(4Z,7Z,10Z,13Z,16Z)); TG(18:2(9Z,12Z)/18:3(6Z,9Z,12Z)/18:3(9Z,12Z,15Z)); TG(18:2(9Z,12Z)/18:3(6Z,9Z,12Z)/18:4(6Z,9Z,12Z,15Z)); TG(18:2(9Z,12Z)/18:3(6Z,9Z,12Z)/20:4(8Z,11Z,14Z,17Z)); TG(18:2(9Z,12Z)/18:3(6Z,9Z,12Z)/20:5(5Z,8Z,11Z,14Z,17Z)); TG(18:2(9Z,12Z)/18:3(6Z,9Z,12Z)/22:5(7Z,10Z,13Z,16Z,19Z)); TG(18:2(9Z,12Z)/18:3(6Z,9Z,12Z)/22:6(4Z,7Z,10Z,13Z,16Z,19Z)); TG(18:2(9Z,12Z)/18:3(6Z,9Z,12Z)/O-18:0); TG(18:2(9Z,12Z)/20:2n6/18:2(9Z,12Z)); TG(18:2(9Z,12Z)/20:2n6/18:3(6Z,9Z,12Z)); TG(18:2(9Z,12Z)/20:2n6/20:2n6); TG(18:2(9Z,12Z)/20:2n6/20:3n6); TG(18:2(9Z,12Z)/20:2n6/20:4(5Z,8Z,11Z,14Z)); TG(18:2(9Z,12Z)/20:2n6/22:2(13Z,16Z)); TG(18:2(9Z,12Z)/20:2n6/22:4(7Z,10Z,13Z,16Z)); TG(18:2(9Z,12Z)/20:2n6/22:5(4Z,7Z,10Z,13Z,16Z)); TG(18:2(9Z,12Z)/20:2n6/18:3(9Z,12Z,15Z)); TG(18:2(9Z,12Z)/20:2n6/18:4(6Z,9Z,12Z,15Z)); TG(18:2(9Z,12Z)/20:2n6/20:4(8Z,11Z,14Z,17Z)); TG(18:2(9Z,12Z)/20:2n6/20:5(5Z,8Z,11Z,14Z,17Z)); TG(18:2(9Z,12Z)/20:2n6/22:5(7Z,10Z,13Z,16Z,19Z)); TG(18:2(9Z,12Z)/20:2n6/22:6(4Z,7Z,10Z,13Z,16Z,19Z)); TG(18:2(9Z,12Z)/20:2n6/O-18:0); TG(18:2(9Z,12Z)/20:3n6/18:2(9Z,12Z)); TG(18:2(9Z,12Z)/20:3n6/18:3(6Z,9Z,12Z)); TG(18:2(9Z,12Z)/20:3n6/20:2n6); TG(18:2(9Z,12Z)/20:3n6/20:3n6); TG(18:2(9Z,12Z)/20:3n6/20:4(5Z,8Z,11Z,14Z)); TG(18:2(9Z,12Z)/20:3n6/22:2(13Z,16Z)); TG(18:2(9Z,12Z)/20:3n6/22:4(7Z,10Z,13Z,16Z)); TG(18:2(9Z,12Z)/20:3n6/22:5(4Z,7Z,10Z,13Z,16Z)); TG(18:2(9Z,12Z)/20:3n6/18:3(9Z,12Z,15Z)); TG(18:2(9Z,12Z)/20:3n6/18:4(6Z,9Z,12Z,15Z)); TG(18:2(9Z,12Z)/20:3n6/20:4(8Z,11Z,14Z,17Z)); TG(18:2(9Z,12Z)/20:3n6/20:5(5Z,8Z,11Z,14Z,17Z)); TG(18:2(9Z,12Z)/20:3n6/22:5(7Z,10Z,13Z,16Z,19Z)); TG(18:2(9Z,12Z)/20:3n6/22:6(4Z,7Z,10Z,13Z,16Z,19Z)); TG(18:2(9Z,12Z)/20:3n6/O-18:0); TG(18:2(9Z,12Z)/20:4(5Z,8Z,11Z,14Z)/18:2(9Z,12Z)); TG(18:2(9Z,12Z)/20:4(5Z,8Z,11Z,14Z)/18:3(6Z,9Z,12Z)); TG(18:2(9Z,12Z)/20:4(5Z,8Z,11Z,14Z)/20:2n6); TG(18:2(9Z,12Z)/20:4(5Z,8Z,11Z,14Z)/20:3n6); TG(18:2(9Z,12Z)/20:4(5Z,8Z,11Z,14Z)/22:2(13Z,16Z)); TG(18:2(9Z,12Z)/20:4(5Z,8Z,11Z,14Z)/22:4(7Z,10Z,13Z,16Z)); TG(18:2(9Z,12Z)/20:4(5Z,8Z,11Z,14Z)/22:5(4Z,7Z,10Z,13Z,16Z)); TG(18:2(9Z,12Z)/20:4(5Z,8Z,11Z,14Z)/18:3(9Z,12Z,15Z)); TG(18:2(9Z,12Z)/20:4(5Z,8Z,11Z,14Z)/18:4(6Z,9Z,12Z,15Z)); TG(18:2(9Z,12Z)/20:4(5Z,8Z,11Z,14Z)/20:4(8Z,11Z,14Z,17Z)); TG(18:2(9Z,12Z)/20:4(5Z,8Z,11Z,14Z)/20:5(5Z,8Z,11Z,14Z,17Z)); TG(18:2(9Z,12Z)/20:4(5Z,8Z,11Z,14Z)/22:5(7Z,10Z,13Z,16Z,19Z)); TG(18:2(9Z,12Z)/20:4(5Z,8Z,11Z,14Z)/22:6(4Z,7Z,10Z,13Z,16Z,19Z)); TG(18:2(9Z,12Z)/20:4(5Z,8Z,11Z,14Z)/O-18:0); TG(18:2(9Z,12Z)/22:2(13Z,16Z)/18:2(9Z,12Z)); TG(18:2(9Z,12Z)/22:2(13Z,16Z)/18:3(6Z,9Z,12Z)); TG(18:2(9Z,12Z)/22:2(13Z,16Z)/20:2n6); TG(18:2(9Z,12Z)/22:2(13Z,16Z)/20:3n6); TG(18:2(9Z,12Z)/22:2(13Z,16Z)/20:4(5Z,8Z,11Z,14Z)); TG(18:2(9Z,12Z)/22:2(13Z,16Z)/22:2(13Z,16Z)); TG(18:2(9Z,12Z)/22:2(13Z,16Z)/22:4(7Z,10Z,13Z,16Z)); TG(18:2(9Z,12Z)/22:2(13Z,16Z)/22:5(4Z,7Z,10Z,13Z,16Z)); TG(18:2(9Z,12Z)/22:2(13Z,16Z)/18:3(9Z,12Z,15Z)); TG(18:2(9Z,12Z)/22:2(13Z,16Z)/18:4(6Z,9Z,12Z,15Z)); TG(18:2(9Z,12Z)/22:2(13Z,16Z)/20:4(8Z,11Z,14Z,17Z)); TG(18:2(9Z,12Z)/22:2(13Z,16Z)/20:5(5Z,8Z,11Z,14Z,17Z)); TG(18:2(9Z,12Z)/22:2(13Z,16Z)/22:5(7Z,10Z,13Z,16Z,19Z)); TG(18:2(9Z,12Z)/22:2(13Z,16Z)/22:6(4Z,7Z,10Z,13Z,16Z,19Z)); TG(18:2(9Z,12Z)/22:2(13Z,16Z)/O-18:0); TG(18:2(9Z,12Z)/22:4(7Z,10Z,13Z,16Z)/18:2(9Z,12Z)); TG(18:2(9Z,12Z)/22:4(7Z,10Z,13Z,16Z)/18:3(6Z,9Z,12Z)); TG(18:2(9Z,12Z)/22:4(7Z,10Z,13Z,16Z)/20:2n6); TG(18:2(9Z,12Z)/22:4(7Z,10Z,13Z,16Z)/20:3n6); TG(18:2(9Z,12Z)/22:4(7Z,10Z,13Z,16Z)/20:4(5Z,8Z,11Z,14Z)); TG(18:2(9Z,12Z)/22:4(7Z,10Z,13Z,16Z)/22:2(13Z,16Z)); TG(18:2(9Z,12Z)/22:4(7Z,10Z,13Z,16Z)/22:4(7Z,10Z,13Z,16Z)); TG(18:2(9Z,12Z)/22:4(7Z,10Z,13Z,16Z)/22:5(4Z,7Z,10Z,13Z,16Z)); TG(18:2(9Z,12Z)/22:4(7Z,10Z,13Z,16Z)/18:3(9Z,12Z,15Z)); TG(18:2(9Z,12Z)/22:4(7Z,10Z,13Z,16Z)/18:4(6Z,9Z,12Z,15Z)); TG(18:2(9Z,12Z)/22:4(7Z,10Z,13Z,16Z)/20:4(8Z,11Z,14Z,17Z)); TG(18:2(9Z,12Z)/22:4(7Z,10Z,13Z,16Z)/20:5(5Z,8Z,11Z,14Z,17Z)); TG(18:2(9Z,12Z)/22:4(7Z,10Z,13Z,16Z)/22:5(7Z,10Z,13Z,16Z,19Z)); TG(18:2(9Z,12Z)/22:4(7Z,10Z,13Z,16Z)/22:6(4Z,7Z,10Z,13Z,16Z,19Z)); TG(18:2(9Z,12Z)/22:4(7Z,10Z,13Z,16Z)/O-18:0); TG(18:2(9Z,12Z)/22:5(4Z,7Z,10Z,13Z,16Z)/18:2(9Z,12Z)); TG(18:2(9Z,12Z)/22:5(4Z,7Z,10Z,13Z,16Z)/18:3(6Z,9Z,12Z)); TG(18:2(9Z,12Z)/22:5(4Z,7Z,10Z,13Z,16Z)/20:2n6); TG(18:2(9Z,12Z)/22:5(4Z,7Z,10Z,13Z,16Z)/20:3n6); TG(18:2(9Z,12Z)/22:5(4Z,7Z,10Z,13Z,16Z)/20:4(5Z,8Z,11Z,14Z)); TG(18:2(9Z,12Z)/22:5(4Z,7Z,10Z,13Z,16Z)/22:2(13Z,16Z)); TG(18:2(9Z,12Z)/22:5(4Z,7Z,10Z,13Z,16Z)/22:4(7Z,10Z,13Z,16Z)); TG(18:2(9Z,12Z)/22:5(4Z,7Z,10Z,13Z,16Z)/22:5(4Z,7Z,10Z,13Z,16Z)); TG(18:2(9Z,12Z)/22:5(4Z,7Z,10Z,13Z,16Z)/18:3(9Z,12Z,15Z)); TG(18:2(9Z,12Z)/22:5(4Z,7Z,10Z,13Z,16Z)/18:4(6Z,9Z,12Z,15Z)); TG(18:2(9Z,12Z)/22:5(4Z,7Z,10Z,13Z,16Z)/20:4(8Z,11Z,14Z,17Z)); TG(18:2(9Z,12Z)/22:5(4Z,7Z,10Z,13Z,16Z)/20:5(5Z,8Z,11Z,14Z,17Z)); TG(18:2(9Z,12Z)/22:5(4Z,7Z,10Z,13Z,16Z)/22:5(7Z,10Z,13Z,16Z,19Z)); TG(18:2(9Z,12Z)/22:5(4Z,7Z,10Z,13Z,16Z)/22:6(4Z,7Z,10Z,13Z,16Z,19Z)); TG(18:2(9Z,12Z)/22:5(4Z,7Z,10Z,13Z,16Z)/O-18:0); TG(18:2(9Z,12Z)/18:3(9Z,12Z,15Z)/18:2(9Z,12Z)); TG(18:2(9Z,12Z)/18:3(9Z,12Z,15Z)/18:3(6Z,9Z,12Z)); TG(18:2(9Z,12Z)/18:3(9Z,12Z,15Z)/20:2n6); TG(18:2(9Z,12Z)/18:3(9Z,12Z,15Z)/20:3n6); TG(18:2(9Z,12Z)/18:3(9Z,12Z,15Z)/20:4(5Z,8Z,11Z,14Z)); TG(18:2(9Z,12Z)/18:3(9Z,12Z,15Z)/22:2(13Z,16Z)); TG(18:2(9Z,12Z)/18:3(9Z,12Z,15Z)/22:4(7Z,10Z,13Z,16Z)); TG(18:2(9Z,12Z)/18:3(9Z,12Z,15Z)/22:5(4Z,7Z,10Z,13Z,16Z)); TG(18:2(9Z,12Z)/18:3(9Z,12Z,15Z)/18:3(9Z,12Z,15Z)); TG(18:2(9Z,12Z)/18:3(9Z,12Z,15Z)/18:4(6Z,9Z,12Z,15Z)); TG(18:2(9Z,12Z)/18:3(9Z,12Z,15Z)/20:4(8Z,11Z,14Z,17Z)); TG(18:2(9Z,12Z)/18:3(9Z,12Z,15Z)/20:5(5Z,8Z,11Z,14Z,17Z)); TG(18:2(9Z,12Z)/18:3(9Z,12Z,15Z)/22:5(7Z,10Z,13Z,16Z,19Z)); TG(18:2(9Z,12Z)/18:3(9Z,12Z,15Z)/22:6(4Z,7Z,10Z,13Z,16Z,19Z)); TG(18:2(9Z,12Z)/18:3(9Z,12Z,15Z)/O-18:0); TG(18:2(9Z,12Z)/18:4(6Z,9Z,12Z,15Z)/18:2(9Z,12Z)); TG(18:2(9Z,12Z)/18:4(6Z,9Z,12Z,15Z)/18:3(6Z,9Z,12Z)); TG(18:2(9Z,12Z)/18:4(6Z,9Z,12Z,15Z)/20:2n6); TG(18:2(9Z,12Z)/18:4(6Z,9Z,12Z,15Z)/20:3n6); TG(18:2(9Z,12Z)/18:4(6Z,9Z,12Z,15Z)/20:4(5Z,8Z,11Z,14Z)); TG(18:2(9Z,12Z)/18:4(6Z,9Z,12Z,15Z)/22:2(13Z,16Z)); TG(18:2(9Z,12Z)/18:4(6Z,9Z,12Z,15Z)/22:4(7Z,10Z,13Z,16Z)); TG(18:2(9Z,12Z)/18:4(6Z,9Z,12Z,15Z)/22:5(4Z,7Z,10Z,13Z,16Z)); TG(18:2(9Z,12Z)/18:4(6Z,9Z,12Z,15Z)/18:3(9Z,12Z,15Z)); TG(18:2(9Z,12Z)/18:4(6Z,9Z,12Z,15Z)/18:4(6Z,9Z,12Z,15Z)); TG(18:2(9Z,12Z)/18:4(6Z,9Z,12Z,15Z)/20:4(8Z,11Z,14Z,17Z)); TG(18:2(9Z,12Z)/18:4(6Z,9Z,12Z,15Z)/20:5(5Z,8Z,11Z,14Z,17Z)); TG(18:2(9Z,12Z)/18:4(6Z,9Z,12Z,15Z)/22:5(7Z,10Z,13Z,16Z,19Z)); TG(18:2(9Z,12Z)/18:4(6Z,9Z,12Z,15Z)/22:6(4Z,7Z,10Z,13Z,16Z,19Z)); TG(18:2(9Z,12Z)/18:4(6Z,9Z,12Z,15Z)/O-18:0); TG(18:2(9Z,12Z)/20:4(8Z,11Z,14Z,17Z)/18:2(9Z,12Z)); TG(18:2(9Z,12Z)/20:4(8Z,11Z,14Z,17Z)/18:3(6Z,9Z,12Z)); TG(18:2(9Z,12Z)/20:4(8Z,11Z,14Z,17Z)/20:2n6); TG(18:2(9Z,12Z)/20:4(8Z,11Z,14Z,17Z)/20:3n6); TG(18:2(9Z,12Z)/20:4(8Z,11Z,14Z,17Z)/20:4(5Z,8Z,11Z,14Z)); TG(18:2(9Z,12Z)/20:4(8Z,11Z,14Z,17Z)/22:2(13Z,16Z)); TG(18:2(9Z,12Z)/20:4(8Z,11Z,14Z,17Z)/22:4(7Z,10Z,13Z,16Z)); TG(18:2(9Z,12Z)/20:4(8Z,11Z,14Z,17Z)/22:5(4Z,7Z,10Z,13Z,16Z)); TG(18:2(9Z,12Z)/20:4(8Z,11Z,14Z,17Z)/18:3(9Z,12Z,15Z)); TG(18:2(9Z,12Z)/20:4(8Z,11Z,14Z,17Z)/18:4(6Z,9Z,12Z,15Z)); TG(18:2(9Z,12Z)/20:4(8Z,11Z,14Z,17Z)/20:4(8Z,11Z,14Z,17Z)); TG(18:2(9Z,12Z)/20:4(8Z,11Z,14Z,17Z)/20:5(5Z,8Z,11Z,14Z,17Z)); TG(18:2(9Z,12Z)/20:4(8Z,11Z,14Z,17Z)/22:5(7Z,10Z,13Z,16Z,19Z)); TG(18:2(9Z,12Z)/20:4(8Z,11Z,14Z,17Z)/22:6(4Z,7Z,10Z,13Z,16Z,19Z)); TG(18:2(9Z,12Z)/20:4(8Z,11Z,14Z,17Z)/O-18:0); TG(18:2(9Z,12Z)/20:5(5Z,8Z,11Z,14Z,17Z)/18:2(9Z,12Z)); TG(18:2(9Z,12Z)/20:5(5Z,8Z,11Z,14Z,17Z)/18:3(6Z,9Z,12Z)); TG(18:2(9Z,12Z)/20:5(5Z,8Z,11Z,14Z,17Z)/20:2n6); TG(18:2(9Z,12Z)/20:5(5Z,8Z,11Z,14Z,17Z)/20:3n6); TG(18:2(9Z,12Z)/20:5(5Z,8Z,11Z,14Z,17Z)/20:4(5Z,8Z,11Z,14Z)); TG(18:2(9Z,12Z)/20:5(5Z,8Z,11Z,14Z,17Z)/22:2(13Z,16Z)); TG(18:2(9Z,12Z)/20:5(5Z,8Z,11Z,14Z,17Z)/22:4(7Z,10Z,13Z,16Z)); TG(18:2(9Z,12Z)/20:5(5Z,8Z,11Z,14Z,17Z)/22:5(4Z,7Z,10Z,13Z,16Z)); TG(18:2(9Z,12Z)/20:5(5Z,8Z,11Z,14Z,17Z)/18:3(9Z,12Z,15Z)); TG(18:2(9Z,12Z)/20:5(5Z,8Z,11Z,14Z,17Z)/18:4(6Z,9Z,12Z,15Z)); TG(18:2(9Z,12Z)/20:5(5Z,8Z,11Z,14Z,17Z)/20:4(8Z,11Z,14Z,17Z)); TG(18:2(9Z,12Z)/20:5(5Z,8Z,11Z,14Z,17Z)/20:5(5Z,8Z,11Z,14Z,17Z)); TG(18:2(9Z,12Z)/20:5(5Z,8Z,11Z,14Z,17Z)/22:5(7Z,10Z,13Z,16Z,19Z)); TG(18:2(9Z,12Z)/20:5(5Z,8Z,11Z,14Z,17Z)/22:6(4Z,7Z,10Z,13Z,16Z,19Z)); TG(18:2(9Z,12Z)/20:5(5Z,8Z,11Z,14Z,17Z)/O-18:0); TG(18:2(9Z,12Z)/22:5(7Z,10Z,13Z,16Z,19Z)/18:2(9Z,12Z)); TG(18:2(9Z,12Z)/22:5(7Z,10Z,13Z,16Z,19Z)/18:3(6Z,9Z,12Z)); TG(18:2(9Z,12Z)/22:5(7Z,10Z,13Z,16Z,19Z)/20:2n6); TG(18:2(9Z,12Z)/22:5(7Z,10Z,13Z,16Z,19Z)/20:3n6); TG(18:2(9Z,12Z)/22:5(7Z,10Z,13Z,16Z,19Z)/20:4(5Z,8Z,11Z,14Z)); TG(18:2(9Z,12Z)/22:5(7Z,10Z,13Z,16Z,19Z)/22:2(13Z,16Z)); TG(18:2(9Z,12Z)/22:5(7Z,10Z,13Z,16Z,19Z)/22:4(7Z,10Z,13Z,16Z)); TG(18:2(9Z,12Z)/22:5(7Z,10Z,13Z,16Z,19Z)/22:5(4Z,7Z,10Z,13Z,16Z)); TG(18:2(9Z,12Z)/22:5(7Z,10Z,13Z,16Z,19Z)/18:3(9Z,12Z,15Z)); TG(18:2(9Z,12Z)/22:5(7Z,10Z,13Z,16Z,19Z)/18:4(6Z,9Z,12Z,15Z)); TG(18:2(9Z,12Z)/22:5(7Z,10Z,13Z,16Z,19Z)/20:4(8Z,11Z,14Z,17Z)); TG(18:2(9Z,12Z)/22:5(7Z,10Z,13Z,16Z,19Z)/20:5(5Z,8Z,11Z,14Z,17Z)); TG(18:2(9Z,12Z)/22:5(7Z,10Z,13Z,16Z,19Z)/22:5(7Z,10Z,13Z,16Z,19Z)); TG(18:2(9Z,12Z)/22:5(7Z,10Z,13Z,16Z,19Z)/22:6(4Z,7Z,10Z,13Z,16Z,19Z)); TG(18:2(9Z,12Z)/22:5(7Z,10Z,13Z,16Z,19Z)/O-18:0); TG(18:2(9Z,12Z)/22:6(4Z,7Z,10Z,13Z,16Z,19Z)/18:2(9Z,12Z)); TG(18:2(9Z,12Z)/22:6(4Z,7Z,10Z,13Z,16Z,19Z)/18:3(6Z,9Z,12Z)); TG(18:2(9Z,12Z)/22:6(4Z,7Z,10Z,13Z,16Z,19Z)/20:2n6); TG(18:2(9Z,12Z)/22:6(4Z,7Z,10Z,13Z,16Z,19Z)/20:3n6); TG(18:2(9Z,12Z)/22:6(4Z,7Z,10Z,13Z,16Z,19Z)/20:4(5Z,8Z,11Z,14Z)); TG(18:2(9Z,12Z)/22:6(4Z,7Z,10Z,13Z,16Z,19Z)/22:2(13Z,16Z)); TG(18:2(9Z,12Z)/22:6(4Z,7Z,10Z,13Z,16Z,19Z)/22:4(7Z,10Z,13Z,16Z)); TG(18:2(9Z,12Z)/22:6(4Z,7Z,10Z,13Z,16Z,19Z)/22:5(4Z,7Z,10Z,13Z,16Z)); TG(18:2(9Z,12Z)/22:6(4Z,7Z,10Z,13Z,16Z,19Z)/18:3(9Z,12Z,15Z)); TG(18:2(9Z,12Z)/22:6(4Z,7Z,10Z,13Z,16Z,19Z)/18:4(6Z,9Z,12Z,15Z)); TG(18:2(9Z,12Z)/22:6(4Z,7Z,10Z,13Z,16Z,19Z)/20:4(8Z,11Z,14Z,17Z)); TG(18:2(9Z,12Z)/22:6(4Z,7Z,10Z,13Z,16Z,19Z)/20:5(5Z,8Z,11Z,14Z,17Z)); TG(18:2(9Z,12Z)/22:6(4Z,7Z,10Z,13Z,16Z,19Z)/22:5(7Z,10Z,13Z,16Z,19Z)); TG(18:2(9Z,12Z)/22:6(4Z,7Z,10Z,13Z,16Z,19Z)/22:6(4Z,7Z,10Z,13Z,16Z,19Z)); TG(18:2(9Z,12Z)/22:6(4Z,7Z,10Z,13Z,16Z,19Z)/O-18:0); TG(18:2(9Z,12Z)/O-18:0/18:2(9Z,12Z)); TG(18:2(9Z,12Z)/O-18:0/18:3(6Z,9Z,12Z)); TG(18:2(9Z,12Z)/O-18:0/20:2n6); TG(18:2(9Z,12Z)/O-18:0/20:3n6); TG(18:2(9Z,12Z)/O-18:0/20:4(5Z,8Z,11Z,14Z)); TG(18:2(9Z,12Z)/O-18:0/22:2(13Z,16Z)); TG(18:2(9Z,12Z)/O-18:0/22:4(7Z,10Z,13Z,16Z)); TG(18:2(9Z,12Z)/O-18:0/22:5(4Z,7Z,10Z,13Z,16Z)); TG(18:2(9Z,12Z)/O-18:0/18:3(9Z,12Z,15Z)); TG(18:2(9Z,12Z)/O-18:0/18:4(6Z,9Z,12Z,15Z)); TG(18:2(9Z,12Z)/O-18:0/20:4(8Z,11Z,14Z,17Z)); TG(18:2(9Z,12Z)/O-18:0/20:5(5Z,8Z,11Z,14Z,17Z)); TG(18:2(9Z,12Z)/O-18:0/22:5(7Z,10Z,13Z,16Z,19Z)); TG(18:2(9Z,12Z)/O-18:0/22:6(4Z,7Z,10Z,13Z,16Z,19Z)); TG(18:3(6Z,9Z,12Z)/14:0/18:3(6Z,9Z,12Z)); TG(18:3(6Z,9Z,12Z)/14:0/20:2n6); TG(18:3(6Z,9Z,12Z)/14:0/20:3n6); TG(18:3(6Z,9Z,12Z)/14:0/20:4(5Z,8Z,11Z,14Z)); TG(18:3(6Z,9Z,12Z)/14:0/22:2(13Z,16Z)); TG(18:3(6Z,9Z,12Z)/14:0/22:4(7Z,10Z,13Z,16Z)); TG(18:3(6Z,9Z,12Z)/14:0/22:5(4Z,7Z,10Z,13Z,16Z)); TG(18:3(6Z,9Z,12Z)/14:0/18:3(9Z,12Z,15Z)); TG(18:3(6Z,9Z,12Z)/14:0/18:4(6Z,9Z,12Z,15Z)); TG(18:3(6Z,9Z,12Z)/14:0/20:4(8Z,11Z,14Z,17Z)); TG(18:3(6Z,9Z,12Z)/14:0/20:5(5Z,8Z,11Z,14Z,17Z)); TG(18:3(6Z,9Z,12Z)/14:0/22:5(7Z,10Z,13Z,16Z,19Z)); TG(18:3(6Z,9Z,12Z)/14:0/22:6(4Z,7Z,10Z,13Z,16Z,19Z)); TG(18:3(6Z,9Z,12Z)/14:0/O-18:0); TG(18:3(6Z,9Z,12Z)/15:0/18:3(6Z,9Z,12Z)); TG(18:3(6Z,9Z,12Z)/15:0/20:2n6); TG(18:3(6Z,9Z,12Z)/15:0/20:3n6); TG(18:3(6Z,9Z,12Z)/15:0/20:4(5Z,8Z,11Z,14Z)); TG(18:3(6Z,9Z,12Z)/15:0/22:2(13Z,16Z)); TG(18:3(6Z,9Z,12Z)/15:0/22:4(7Z,10Z,13Z,16Z)); TG(18:3(6Z,9Z,12Z)/15:0/22:5(4Z,7Z,10Z,13Z,16Z)); TG(18:3(6Z,9Z,12Z)/15:0/18:3(9Z,12Z,15Z)); TG(18:3(6Z,9Z,12Z)/15:0/18:4(6Z,9Z,12Z,15Z)); TG(18:3(6Z,9Z,12Z)/15:0/20:4(8Z,11Z,14Z,17Z))

Protein: Monoglyceride lipase (gene MGLL, UniProt Q99685, HMDBP00314); also called HU-K5, Lysophospholipase homolog, Lysophospholipase-like, MGL, Monoacylglycerol lipase, MAGL (part 19 of 27)